(5Z)-dodecenoate biosynthesis II in an organism or community that the file does not name
Subsystem of GCA_000012845.1 (dienerlab/2026_strain_course), a genome-scale metabolic model of an organism or community that the file does not name. It holds 80 reactions and 9 genes.

reaction | equation | compartment | EC | gene rule | PMID
Dodecanoyl-[acyl-carrier protein]:malonyl-CoA C-acyltransferase(decarboxylating, oxoacyl- and enoyl-reducing) | H+ + NADH + (2E)-Dodecenoyl-[acp] → NAD + Dodecanoyl-ACP | cytosol | 2.3.1.85, 2.3.1.86 | CP000140_1_1632 or CP000140_1_2286 or CP000140_1_2777 or CP000140_1_2794 or CP000140_1_614 | -
dodecanoyl-[acyl-carrier-protein]:malonyl-[acyl-carrier-protein] C-acyltransferase (decarboxylating) | H+ + Dodecanoyl-ACP + Malonyl-acyl-carrierprotein- → CO2 + 3-oxotetradecanoyl-acp + ACP | cytosol | 2.3.1.85, 2.3.1.86 | CP000140_1_2286 or CP000140_1_2469 or CP000140_1_2777 or CP000140_1_2794 or CP000140_1_2848 or CP000140_1_614 | -
(3R)-3-Hydroxytetradecanoyl-[acyl-carrier-protein]:NADP+ oxidoreductase | NADP + HMA ⇌ H+ + NADPH + 3-oxotetradecanoyl-acp | cytosol | 2.3.1.85, 2.3.1.86 | CP000140_1_2286 or CP000140_1_2777 or CP000140_1_2794 or CP000140_1_614 | -
(3R)-3-Hydroxybutanoyl-[acyl-carrier-protein] hydro-lyase | (R)-3-Hydroxybutanoyl-[acyl-carrier protein] → H2O + But-2-enoyl-[acyl-carrier protein] | cytosol | 4.2.1.59 | CP000140_1_2137 | -
Butyryl-[acyl-carrier protein]:malonyl-CoA C-acyltransferase(decarboxylating, oxoacyl- and enoyl-reducing) | H+ + NADH + But-2-enoyl-[acyl-carrier protein] → NAD + Butyryl-ACP | cytosol | 2.3.1.85, 2.3.1.86 | CP000140_1_1632 or CP000140_1_2286 or CP000140_1_2777 or CP000140_1_2794 or CP000140_1_614 | -
butyryl-[acyl-carrier protein]:malonyl-[acyl-carrier-protein] C-acyltransferase (decarboxylating) | H+ + Butyryl-ACP + Malonyl-acyl-carrierprotein- → CO2 + 3-Oxohexanoyl-[acp] + ACP | cytosol | 2.3.1.85, 2.3.1.86 | CP000140_1_2286 or CP000140_1_2469 or CP000140_1_2777 or CP000140_1_2794 or CP000140_1_2848 or CP000140_1_614 | -
(3R)-3-Hydroxyhexanoyl-[acyl-carrier-protein]:NADP+ oxidoreductase | NADP + D-3-Hydroxyhexanoyl-[acp] ⇌ H+ + NADPH + 3-Oxohexanoyl-[acp] | cytosol | 2.3.1.85, 2.3.1.86 | CP000140_1_2286 or CP000140_1_2777 or CP000140_1_2794 or CP000140_1_614 | -
3-hydroxyacyl-[acyl-carrier-protein] dehydratase (n-C4:0) | (R)-3-Hydroxyacyl-[acyl-carrier protein] ⇌ H2O + But-2-enoyl-[acyl-carrier protein] | cytosol | 4.2.1.59 | CP000140_1_2137 | -
(3R)-3-Hydroxybutanoyl-[acyl-carrier-protein] hydro-lyase | D-3-Hydroxyhexanoyl-[acp] ⇌ H2O + (2E)-Hexenoyl-[acp] | cytosol | 2.3.1.85, 2.3.1.86 | CP000140_1_2137 or CP000140_1_2286 or CP000140_1_2777 or CP000140_1_2794 or CP000140_1_614 | -
Hexanoyl-[acyl-carrier protein]:malonyl-CoA C-acyltransferase(decarboxylating, oxoacyl- and enoyl-reducing) | H+ + NADH + (2E)-Hexenoyl-[acp] → NAD + Hexanoyl-ACP | cytosol | 2.3.1.85, 2.3.1.86 | CP000140_1_1632 or CP000140_1_2286 or CP000140_1_2777 or CP000140_1_2794 or CP000140_1_614 | -
hexanoyl-[acyl-carrier protein]:malonyl-[acyl-carrier-protein] C-acyltransferase (decarboxylating) | H+ + Hexanoyl-ACP + Malonyl-acyl-carrierprotein- → CO2 + 3-oxooctanoyl-acp + ACP | cytosol | 2.3.1.85, 2.3.1.86 | CP000140_1_2286 or CP000140_1_2469 or CP000140_1_2777 or CP000140_1_2794 or CP000140_1_2848 or CP000140_1_614 | -
(3R)-3-Hydroxyoctanoyl-[acyl-carrier-protein]:NADP+ oxidoreductase | NADP + (R)-3-Hydroxyoctanoyl-[acyl-carrier protein] ⇌ H+ + NADPH + 3-oxooctanoyl-acp | cytosol | 2.3.1.85, 2.3.1.86 | CP000140_1_2286 or CP000140_1_2777 or CP000140_1_2794 or CP000140_1_614 | -
(3R)-3-Hydroxypalmitoyl-[acyl-carrier-protein] hydro-lyase | R-3-hydroxypalmitoyl-acyl-carrierprotein- ⇌ H2O + (2E)-Hexadecenoyl-[acp] | cytosol | 2.3.1.85, 2.3.1.86 | CP000140_1_2137 or CP000140_1_2286 or CP000140_1_2777 or CP000140_1_2794 or CP000140_1_614 | -
Hexadecanoyl-[acyl-carrier protein]:malonyl-CoA C-acyltransferase(decarboxylating, oxoacyl- and enoyl-reducing) | H+ + NADH + (2E)-Hexadecenoyl-[acp] → NAD + hexadecanoyl-acp | cytosol | 2.3.1.85, 2.3.1.86 | CP000140_1_1632 or CP000140_1_2286 or CP000140_1_2777 or CP000140_1_2794 or CP000140_1_614 | -
trans hexadecenoyl-[acp] reductase | H+ + NADH + (2E)-Hexadecenoyl-[acp] → NAD + Palmitoyl-ACP | cytosol | 1.3.1.9 | CP000140_1_1632 | -
3-oxoacyl-[acyl-carrier-protein] synthase (n-C18:0) | H+ + Malonyl-acyl-carrierprotein- + Palmitoyl-ACP → CO2 + ACP + 3-Oxooctadecanoyl-[acyl-carrier protein] | cytosol | 2.3.1.179, 2.3.1.41 | CP000140_1_2848 | -
3-oxoacyl-[acyl-carrier-protein] reductase (n-C18:0) | H+ + NADPH + 3-Oxooctadecanoyl-[acyl-carrier protein] ⇌ NADP + R-3-Hydroxyoctadecanoyl-acyl-carrierprotein- | cytosol | 1.1.1.100 | - | -
3-hydroxyacyl-[acyl-carrier-protein] dehydratase (n-C18:0) | R-3-Hydroxyoctadecanoyl-acyl-carrierprotein- → H2O + trans-octadec-2-enoyl-[acyl-carrier protein] | cytosol | 4.2.1.59 | CP000140_1_2137 | -
(3R)-3-Hydroxybutanoyl-[acyl-carrier-protein] hydro-lyase | (R)-3-Hydroxyoctanoyl-[acyl-carrier protein] → H2O + (2E)-Octenoyl-[acp] | cytosol | 2.3.1.85, 2.3.1.86 | CP000140_1_2137 or CP000140_1_2286 or CP000140_1_2777 or CP000140_1_2794 or CP000140_1_614 | -
Octanoyl-[acyl-carrier protein]:malonyl-CoA C-acyltransferase(decarboxylating, oxoacyl- and enoyl-reducing) | H+ + NADH + (2E)-Octenoyl-[acp] → NAD + Octanoyl-ACP | cytosol | 2.3.1.85, 2.3.1.86 | CP000140_1_1632 or CP000140_1_2286 or CP000140_1_2777 or CP000140_1_2794 or CP000140_1_614 | -
Octanoyl-[acyl-carrier protein]:malonyl-[acyl-carrier-protein] C-acyltransferase (decarboxylating) | H+ + Octanoyl-ACP + Malonyl-acyl-carrierprotein- → CO2 + 3-oxodecanoyl-acp + ACP | cytosol | 2.3.1.85, 2.3.1.86 | CP000140_1_2286 or CP000140_1_2469 or CP000140_1_2777 or CP000140_1_2794 or CP000140_1_2848 or CP000140_1_614 | -
(3R)-3-Hydroxydecanoyl-[acyl-carrier-protein]:NADP+ oxidoreductase | H+ + NADPH + 3-oxodecanoyl-acp → NADP + (R)-3-Hydroxydecanoyl-[acyl-carrier protein] | cytosol | 2.3.1.85, 2.3.1.86 | CP000140_1_2286 or CP000140_1_2777 or CP000140_1_2794 or CP000140_1_614 | -
(3R)-3-Hydroxybutanoyl-[acyl-carrier-protein] hydro-lyase | (R)-3-Hydroxydecanoyl-[acyl-carrier protein] ⇌ H2O + (2E)-Decenoyl-[acp] | cytosol | 2.3.1.85, 2.3.1.86 | CP000140_1_2137 or CP000140_1_2286 or CP000140_1_2777 or CP000140_1_2794 or CP000140_1_614 | -
Decanoyl-[acyl-carrier protein]:malonyl-CoA C-acyltransferase(decarboxylating, oxoacyl- and enoyl-reducing) | H+ + NADH + (2E)-Decenoyl-[acp] → NAD + Decanoyl-ACP | cytosol | 2.3.1.85, 2.3.1.86 | CP000140_1_1632 or CP000140_1_2286 or CP000140_1_2777 or CP000140_1_2794 or CP000140_1_614 | -
Decanoyl-[acyl-carrier protein]:malonyl-[acyl-carrier-protein] C-acyltransferase (decarboxylating) | H+ + Decanoyl-ACP + Malonyl-acyl-carrierprotein- → CO2 + 3-oxododecanoyl-acp + ACP | cytosol | 2.3.1.85, 2.3.1.86 | CP000140_1_2286 or CP000140_1_2469 or CP000140_1_2777 or CP000140_1_2794 or CP000140_1_2848 or CP000140_1_614 | -
(3R)-3-Hydroxydodecanoyl-[acyl-carrier-protein]:NADP+ oxidoreductase | NADP + D-3-Hydroxydodecanoyl-[acp] ⇌ H+ + NADPH + 3-oxododecanoyl-acp | cytosol | 2.3.1.85, 2.3.1.86 | CP000140_1_2286 or CP000140_1_2777 or CP000140_1_2794 or CP000140_1_614 | -
(3R)-3-Hydroxypalmitoyl-[acyl-carrier-protein] hydro-lyase | HMA ⇌ H2O + (2E)-Tetradecenoyl-[acp] | cytosol | 2.3.1.85, 2.3.1.86 | CP000140_1_2137 or CP000140_1_2286 or CP000140_1_2777 or CP000140_1_2794 or CP000140_1_614 | -
Tetradecanoyl-[acyl-carrier protein]:malonyl-CoA C-acyltransferase(decarboxylating, oxoacyl- and enoyl-reducing) | H+ + NADH + (2E)-Tetradecenoyl-[acp] → NAD + Myristoyl-ACP | cytosol | 2.3.1.85, 2.3.1.86 | CP000140_1_1632 or CP000140_1_2286 or CP000140_1_2777 or CP000140_1_2794 or CP000140_1_614 | -
Tetradecanoyl-[acyl-carrier protein]:malonyl-[acyl-carrier-protein] C-acyltransferase (decarboxylating) | H+ + Myristoyl-ACP + Malonyl-acyl-carrierprotein- → CO2 + 3-oxohexadecanoyl-acp + ACP | cytosol | 2.3.1.85, 2.3.1.86 | CP000140_1_2286 or CP000140_1_2469 or CP000140_1_2777 or CP000140_1_2794 or CP000140_1_2848 or CP000140_1_614 | -
(3R)-3-Hydroxypalmitoyl-[acyl-carrier-protein]:NADP+ oxidoreductase | NADP + R-3-hydroxypalmitoyl-acyl-carrierprotein- ⇌ H+ + NADPH + 3-oxohexadecanoyl-acp | cytosol | 2.3.1.85, 2.3.1.86 | CP000140_1_2286 or CP000140_1_2777 or CP000140_1_2794 or CP000140_1_614 | -
(3R)-3-Hydroxybutanoyl-[acyl-carrier protein]:NADP+ oxidoreductase | NADP + (R)-3-Hydroxybutanoyl-[acyl-carrier protein] ⇌ H+ + NADPH + Acetoacetyl-ACP | cytosol | 2.3.1.85, 2.3.1.86 | CP000140_1_2286 or CP000140_1_2777 or CP000140_1_2794 or CP000140_1_614 | -
Acyl-[acyl-carrier-protein]:malonyl-[acyl-carrier-protein] C-acyltransferase (decarboxylating) | H+ + Malonyl-acyl-carrierprotein- + Acetyl-ACP → CO2 + Acetoacetyl-ACP + ACP | cytosol | 2.3.1.85, 2.3.1.86 | CP000140_1_2286 or CP000140_1_2469 or CP000140_1_2777 or CP000140_1_2794 or CP000140_1_2848 or CP000140_1_614 | -
4-methyl-3-oxo-hexanoyl-ACP:NADP+ oxidoreductase | H+ + NADPH + 4-methyl-3-oxo-hexanoyl-ACP ⇌ NADP + 4-methyl-3-hydroxy-hexanoyl-ACP | cytosol | 1.1.1.100 | - | -
6-methyl-3-oxo-octanoyl-ACP:NADP+ oxidoreductase | H+ + NADPH + 6-methyl-3-oxo-octanoyl-ACP ⇌ NADP + 6-methyl-3-hydroxy-octanoyl-ACP | cytosol | 1.1.1.100 | - | -
8-methyl-3-oxo-decanoyl-ACP:NADP+ oxidoreductase | H+ + NADPH + 8-methyl-3-oxo-decanoyl-ACP ⇌ NADP + 8-methyl-3-hydroxy-decanoyl-ACP | cytosol | 1.1.1.100 | - | -
10-methyl-3-oxo-dodecanoyl-ACP:NADP+ oxidoreductase | H+ + NADPH + 10-methyl-3-oxo-dodecanoyl-ACP ⇌ NADP + 10-methyl-3-hydroxy-dodecanoyl-ACP | cytosol | 1.1.1.100 | - | -
12-methyl-3-oxo-tetra-decanoyl-ACP:NADP+ oxidoreductase | H+ + NADPH + 12-methyl-3-oxo-tetra-decanoyl-ACP ⇌ NADP + 12-methyl-3-hydroxy-tetra-decanoyl-ACP | cytosol | 1.1.1.100 | - | -
14-methyl-3-oxo-hexa-decanoyl-ACP:NADP+ oxidoreductase | H+ + NADPH + 14-methyl-3-oxo-hexa-decanoyl-ACP ⇌ NADP + 14-methyl-3-hydroxy-hexa-decanoyl-ACP | cytosol | 1.1.1.100 | - | -
5-methyl-3-oxo-hexanoyl-ACP:NADP+ oxidoreductase | H+ + NADPH + 5-methyl-3-oxo-hexanoyl-ACP ⇌ NADP + 5-methyl-3-hydroxy-hexanoyl-ACP | cytosol | 1.1.1.100 | - | -
7-methyl-3-oxo-octanoyl-ACP:NADP+ oxidoreductase | H+ + NADPH + 7-methyl-3-oxo-octanoyl-ACP ⇌ NADP + 7-methyl-3-hydroxy-octanoyl-ACP | cytosol | 1.1.1.100 | - | -
9-methyl-3-oxo-decanoyl-ACP:NADP+ oxidoreductase | H+ + NADPH + 9-methyl-3-oxo-decanoyl-ACP ⇌ NADP + 9-methyl-3-hydroxy-decanoyl-ACP | cytosol | 1.1.1.100 | - | -
11-methyl-3-oxo-dodecanoyl-ACP:NADP+ oxidoreductase | H+ + NADPH + 11-methyl-3-oxo-dodecanoyl-ACP ⇌ NADP + 11-methyl-3-hydroxy-dodecanoyl-ACP | cytosol | 1.1.1.100 | - | -
13-methyl-3-oxo-tetra-decanoyl-ACP:NADP+ oxidoreductase | H+ + NADPH + 13-methyl-3-oxo-tetra-decanoyl-ACP ⇌ NADP + 13-methyl-3-hydroxy-tetra-decanoyl-ACP | cytosol | 1.1.1.100 | - | -
15-methyl-3-oxo-hexa-decanoyl-ACP:NADP+ oxidoreductase | H+ + NADPH + 15-methyl-3-oxo-hexa-decanoyl-ACP ⇌ NADP + 15-methyl-3-hydroxy-hexa-decanoyl-ACP | cytosol | 1.1.1.100 | - | -
4-methyl-3-oxo-pentanoyl-ACP:NADP+ oxidoreductase | H+ + NADPH + 4-methyl-3-oxo-pentanoyl-ACP ⇌ NADP + 4-methyl-3-hydroxy-pentanoyl-ACP | cytosol | 1.1.1.100 | - | -
6-methyl-3-oxo-heptanoyl-ACP:NADP+ oxidoreductase | H+ + NADPH + 6-methyl-3-oxo-heptanoyl-ACP ⇌ NADP + 6-methyl-3-hydroxy-heptanoyl-ACP | cytosol | 1.1.1.100 | - | -
8-methyl-3-oxo-nonanoyl-ACP:NADP+ oxidoreductase | H+ + NADPH + 8-methyl-3-oxo-nonanoyl-ACP ⇌ NADP + 8-methyl-3-hydroxy-nonanoyl-ACP | cytosol | 1.1.1.100 | - | -
10-methyl-3-oxo-undecanoyl-ACP:NADP+ oxidoreductase | H+ + NADPH + 10-methyl-3-oxo-undecanoyl-ACP ⇌ NADP + 10-methyl-3-hydroxy-undecanoyl-ACP | cytosol | 1.1.1.100 | - | -
12-methyl-3-oxo-tridecanoyl-ACP:NADP+ oxidoreductase | H+ + NADPH + 12-methyl-3-oxo-tridecanoyl-ACP ⇌ NADP + 12-methyl-3-hydroxy-tridecanoyl-ACP | cytosol | 1.1.1.100 | - | -
14-methyl-3-oxo-pentadecanoyl-ACP:NADP+ oxidoreductase | H+ + NADPH + 14-methyl-3-oxo-pentadecanoyl-ACP ⇌ NADP + 14-methyl-3-hydroxy-pentadecanoyl-ACP | cytosol | 1.1.1.100 | - | -
3-Hydroxyoctodecanoyl-ACP:NADP+ oxidoreductase | H+ + NADPH + 3-Oxooctodecanoyl-ACP ⇌ NADP + 3-Hydroxyoctodecanoyl-ACP | cytosol | 1.1.1.100 | - | -
acyl-[acyl-carrier-protein]:NAD+ oxidoreductase | H+ + NADH + trans-2,3-Dehydroacyl-[acyl-carrier protein] → NAD + Acyl-[acyl-carrier protein] | cytosol | 1.3.1.9 | CP000140_1_1632 | -
(3R)-3-Hydroxypalmitoyl-[acyl-carrier protein] hydro-lyase | R-3-hydroxypalmitoyl-acyl-carrierprotein- ⇌ H2O + 2-Hexadecenoyl-[acyl-carrier protein] | cytosol | 4.2.1.59 | CP000140_1_2137 | -
rxn07579 | H+ + NADH + (2E)-Octadecenoyl-[acp] → NAD + Stearoyl-[acyl-carrier protein] | cytosol | 1.3.1.9 | CP000140_1_1632 | -
3-oxoacyl-[acyl-carrier-protein] synthase (n-C12:1) | H+ + Malonyl-acyl-carrierprotein- + cis-dec-3-enoyl-[acyl-carrier protein] → CO2 + ACP + 3-oxo-cis-dodec-5-enoyl-[acyl-carrier protein] | cytosol | 2.3.1.179, 2.3.1.41 | CP000140_1_2848 | -
3-oxoacyl-[acyl-carrier-protein] reductase (n-C12:1) | H+ + NADPH + 3-oxo-cis-dodec-5-enoyl-[acyl-carrier protein] ⇌ NADP + (R)-3-hydroxy-cis-dodec-5-enoyl-[acyl-carrier protein] | cytosol | 1.1.1.100 | - | -
3-hydroxyacyl-[acyl-carrier-protein] dehydratase (n-C12:1) | (R)-3-hydroxy-cis-dodec-5-enoyl-[acyl-carrier protein] → H2O + trans-3-cis-5-dodecenoyl-[acyl-carrier protein] | cytosol | 4.2.1.59 | CP000140_1_2137 | -
enoyl-[acyl-carrier-protein] reductase (NADH) (n-C12:1) | H+ + NADH + trans-3-cis-5-dodecenoyl-[acyl-carrier protein] ⇌ NAD + cis-dodec-5-enoyl-[acyl-carrier protein] | cytosol | 1.3.1.9 | CP000140_1_1632 | -
3-oxoacyl-[acyl-carrier-protein] synthase (n-C14:1) | H+ + Malonyl-acyl-carrierprotein- + cis-dodec-5-enoyl-[acyl-carrier protein] → CO2 + ACP + 3-oxo-cis-myristol-7-eoyl-[acyl-carrier protein] | cytosol | 2.3.1.179, 2.3.1.41 | CP000140_1_2848 | -
3-oxoacyl-[acyl-carrier-protein] reductase (n-C14:1) | H+ + NADPH + 3-oxo-cis-myristol-7-eoyl-[acyl-carrier protein] ⇌ NADP + (R)-3-hydroxy-cis-myristol-7-eoyl-[acyl-carrier protein] | cytosol | 1.1.1.100 | - | -
3-hydroxyacyl-[acyl-carrier-protein] dehydratase (n-C14:1) | (R)-3-hydroxy-cis-myristol-7-eoyl-[acyl-carrier protein] → H2O + trans-3-cis-7-myristoleoyl-[acyl-carrier protein] | cytosol | 4.2.1.59 | CP000140_1_2137 | -
enoyl-[acyl-carrier-protein] reductase (NADH) (n-C14:1) | H+ + NADH + trans-3-cis-7-myristoleoyl-[acyl-carrier protein] ⇌ NAD + Tetradecenoyl-ACP | cytosol | 1.3.1.9 | CP000140_1_1632 | -
3-oxoacyl-[acyl-carrier-protein] synthase (n-C16:1) | H+ + Malonyl-acyl-carrierprotein- + Tetradecenoyl-ACP → CO2 + ACP + 3-oxo-cis-palm-9-eoyl-[acyl-carrier protein] | cytosol | 2.3.1.179, 2.3.1.41 | CP000140_1_2848 | -
3-oxoacyl-[acyl-carrier-protein] reductase (n-C16:1) | H+ + NADPH + 3-oxo-cis-palm-9-eoyl-[acyl-carrier protein] ⇌ NADP + (R)-3-hydroxy-cis-palm-9-eoyl-[acyl-carrier protein] | cytosol | 1.1.1.100 | - | -
3-hydroxyacyl-[acyl-carrier-protein] dehydratase (n-C16:1) | (R)-3-hydroxy-cis-palm-9-eoyl-[acyl-carrier protein] → H2O + trans-3-cis-9-palmitoleoyl-[acyl-carrier protein] | cytosol | 4.2.1.59 | CP000140_1_2137 | -
enoyl-[acyl-carrier-protein] reductase (NADH) (n-C16:1) | H+ + NADH + trans-3-cis-9-palmitoleoyl-[acyl-carrier protein] ⇌ NAD + Hexadecenoyl-ACP | cytosol | 1.3.1.9 | CP000140_1_1632 | -
3-oxoacyl-[acyl-carrier-protein] synthase (n-C18:1) | H+ + Malonyl-acyl-carrierprotein- + Hexadecenoyl-ACP → CO2 + ACP + 3-oxo-cis-vacc-11-enoyl-[acyl-carrier protein] | cytosol | 2.3.1.179, 2.3.1.41 | CP000140_1_2848 | -
3-oxoacyl-[acyl-carrier-protein] reductase (n-C18:1) | H+ + NADPH + 3-oxo-cis-vacc-11-enoyl-[acyl-carrier protein] ⇌ NADP + (R)-3-hydroxy-cis-vacc-11-enoyl-[acyl-carrier protein] | cytosol | 1.1.1.100 | - | -
3-hydroxyacyl-[acyl-carrier-protein] dehydratase (n-C18:1) | (R)-3-hydroxy-cis-vacc-11-enoyl-[acyl-carrier protein] → H2O + trans-3-cis-11-vacceoyl-[acyl-carrier protein] | cytosol | 4.2.1.59 | CP000140_1_2137 | -
enoyl-[acyl-carrier-protein] reductase (NADH) (n-C18:1) | H+ + NADH + trans-3-cis-11-vacceoyl-[acyl-carrier protein] ⇌ NAD + Octadecenoyl-ACP | cytosol | 1.3.1.9 | CP000140_1_1632 | -
acyl-CoA oxidase (octadecanoyl-CoA), peroxisomal | H+ + O2 + strcoa → H2O2 + (2E)-Octadecenoyl-CoA | cytosol | 1.3.3.6 | CP000140_1_2620 | -
acyl-CoA oxidase (hexadecanoyl-CoA), peroxisomal | O2 + Palmitoyl-CoA → H2O2 + (2E)-Hexadecenoyl-CoA | cytosol | 1.3.3.6 | CP000140_1_2620 | -
acyl-CoA oxidase | O2 + Myristoyl-CoA → H2O2 + (2E)-Tetradecenoyl-CoA | cytosol | 1.3.3.6 | CP000140_1_2620 | -
acyl-CoA oxidase (dodecanoyl-CoA), peroxisomal | O2 + Lauroyl-CoA → H2O2 + (2E)-Dodecenoyl-CoA | cytosol | 1.3.3.6 | CP000140_1_2620 | -
acyl-CoA oxidase (decanoyl-CoA), peroxisomal | O2 + Decanoyl-CoA → H2O2 + (2E)-Decenoyl-CoA | cytosol | 1.3.3.6 | CP000140_1_2620 | -
b-ketoacyl synthetase (Iso-C14:0) | 12 H+ + 8 NADPH + 4 Malonyl-acyl-carrierprotein- + Iso-C6:0 ACP → 4 CO2 + 4 H2O + 8 NADP + 4 ACP + Iso-C14:0 ACP | cytosol | 2.3.1.179, 2.3.1.41 | CP000140_1_2848 | -
b-ketoacyl synthetase (Iso-C15:0) | 12 H+ + 8 NADPH + 4 Malonyl-acyl-carrierprotein- + Iso-C7:0 ACP → 4 CO2 + 4 H2O + 8 NADP + 4 ACP + iso-C15:0 ACP | cytosol | 2.3.1.179, 2.3.1.41 | CP000140_1_2848 | -
b-ketoacyl synthetase (C15:0) | 15 H+ + 10 NADPH + 5 Malonyl-acyl-carrierprotein- + Fatty Acid (n-C5:0 ACP) → 5 CO2 + 5 H2O + 10 NADP + 5 ACP + pentadecanoyl-ACP (n-C15:0ACP) | cytosol | 2.3.1.179, 2.3.1.41 | CP000140_1_2848 | -
b-ketoacyl synthetase (Iso-C16:0) | 15 H+ + 10 NADPH + 5 Malonyl-acyl-carrierprotein- + Iso-C6:0 ACP → 5 CO2 + 5 H2O + 10 NADP + 5 ACP + Iso-C16:0 ACP | cytosol | 2.3.1.179, 2.3.1.41 | CP000140_1_2848 | -
b-ketoacyl synthetase (C17:0) | 18 H+ + 12 NADPH + 6 Malonyl-acyl-carrierprotein- + Fatty Acid (n-C5:0 ACP) → 6 CO2 + 6 H2O + 12 NADP + 6 ACP + heptadecanoyl-ACP (n-C17:0ACP) | cytosol | 2.3.1.179, 2.3.1.41 | CP000140_1_2848 | -

Genes: CP000140_1_1632, CP000140_1_2286, CP000140_1_2777, CP000140_1_2794, CP000140_1_614, CP000140_1_2137, CP000140_1_2469, CP000140_1_2848, CP000140_1_2620